KBase model GCF_000011365.1: beta-Alanine metabolism
Organism: Bradyrhizobium diazoefficiens USDA 110
6 reactions and 40 genes.
The model file names no subsystems; reactions are grouped by the subsystem or pathway that their identifiers have in BiGG, VMH, KEGG or MetaCyc, so a group may be only a fragment of its pathway.

1. 3-Oxopropanoate:NAD+ oxidoreductase (decarboxylating, CoA-acetylating), EC 1.2.1.18, 1.2.1.27
   NAD + CoA + 3-Oxopropanoate ⇌ NADH + CO2 + Acetyl-CoA  (cytosol)
   Genes: blr3954 and blr2174

2. L-Alanine:3-oxopropanoate aminotransferase, EC 2.6.1.18
   L-Alanine + 3-Oxopropanoate ⇌ Pyruvate + beta-Alanine  (cytosol)
   Genes: blr2221

3. 3-aminopropanal:NAD+ oxidoreductase, EC 1.2.1.-, 1.2.1.19, 1.2.1.3
   NADH + 2 H+ + beta-Alanine ⇌ H2O + NAD + 3-Aminopropanal  (cytosol)
   Genes: blr4676 and bll6322 and blr2816 and blr3776 and bll3876 and blr7884 and bll4784 and bll7607

4. (R)-Pantoate:beta-alanine ligase (AMP-forming), EC 6.3.2.1
   ATP + beta-Alanine + Pantoate → PPi + AMP + 2 H+ + PAN  (cytosol)
   Genes: blr2102 and bsr1628 and blr5162 and blr1852 and blr1627

5. 3-Hydroxypropionyl-CoA hydro-lyase, EC 4.2.1.116, 4.2.1.17
   3-Hydroxypropanoyl-CoA ⇌ H2O + Acrylyl-CoA  (cytosol)
   Genes: blr7901 and bll0552 and bll2643 and blr2943 and bll0143 and bll6263 and bll0116 and blr3445 and blr0140 and bll7955 and blr4965 and bll7821 and bll6036 and blr7844 and bll2830 and bll6043 and bll2655 and blr2952 and blr2230 and blr4369 and bll6081 and bll2946 and blr2428

6. L-aspartate 1-carboxy-lyase (beta-alanine-forming), EC 4.1.1.11, 4.1.1.15
   L-Aspartate + H+ → CO2 + beta-Alanine  (cytosol)
   Genes: blr2096